AGORA2 Staphylococcus aureus A8115: genome-scale metabolic model of Staphylococcus aureus A8115 (version 2.01)
AGORA2 reconstructs the metabolism of human-associated microbes: drafts from KBase/ModelSEED refined with the DEMETER pipeline (Heinken et al. 2023, PMID 36658342).

The model has 1384 reactions, 1160 metabolites and 816 genes. Metabolites by compartment: cytosol 1000, extracellular space 160.

Subsystems (reactions, genes):
- Transport, extracellular: 181, 139
- Exchange/demand reaction: 178, 111
- Glycerophospholipid metabolism: 157, 21
- Fatty acid synthesis: 124, 11
- Cell wall biosynthesis: 71, 32
- Nucleotide interconversion: 67, 30
- Valine, leucine, and isoleucine metabolism: 33, 26
- Glycolysis/gluconeogenesis: 33, 32
- Ubiquinone and other terpenoid-quinone biosynthesis: 24, 12
- Arginine and proline metabolism: 24, 26
- Folate metabolism: 24, 18
- Pyrimidine synthesis: 23, 14
- Pyruvate metabolism: 22, 26
- Glycine, serine, alanine, and threonine metabolism: 22, 23
- Citric acid cycle: 21, 21
- Pentose phosphate pathway: 20, 19
- Methionine and cysteine metabolism: 19, 20
- Peptide metabolism: 18, 3
- Histidine metabolism: 17, 16
- Vitamin B2 metabolism: 14, 12
- Aminosugar metabolism: 13, 16
- Reactions with no subsystem: 13, 19
- Thiamine metabolism: 12, 9
- Vitamin B12 metabolism: 11, 3
- CoA synthesis: 11, 10
- Purine synthesis: 11, 12
- Phenylalanine metabolism: 11, 12
- Purine catabolism: 10, 9
- Heme synthesis: 10, 10
- Pyrimidine catabolism: 10, 4
- NAD metabolism: 10, 8
- Galactose metabolism: 9, 8
- Tryptophan metabolism: 9, 14
- Fatty acid oxidation: 9, 8
- Lysine metabolism: 8, 8
- Alanine and aspartate metabolism: 8, 9
- Terpenoid backbone biosynthesis: 8, 5
- Glutamate metabolism: 7, 8
- Glyoxylate and dicarboxylate metabolism: 7, 9
- Glutathione metabolism: 6, 4
- Urea cycle: 6, 6
- Cholesterol metabolism: 6, 5
- Fructose and mannose metabolism: 6, 6
- Propanoate metabolism: 5, 7
- Butanoate metabolism: 5, 5
- Squalene and cholesterol synthesis: 5, 5
- Starch and sucrose metabolism: 5, 3
- Unassigned: 5, 4
- Beta-alanine metabolism: 4, 3
- Drug metabolism: 4, 3
- Nucleotide salvage pathway: 4, 4
- Biotin metabolism: 4, 5
- Pentose and glucuronate interconversions: 3, 3
- Tetrahydrobiopterin metabolism: 3, 2
- Naphthalene degradation: 3, 1
- Inositol phosphate metabolism: 3, 1
- Tyrosine metabolism: 3, 5
- ROS detoxification: 3, 8
- Polycyclic aromatic hydrocarbon degradation: 2, 1
- Vitamin B6 metabolism: 2, 3
- Aminobenzoate degradation: 2, 2
- Methane metabolism: 2, 2
- Oxidative phosphorylation: 2, 5
- tRNA Charging: 2, 2
- Nitrogen metabolism: 2, 1
- Sulfur metabolism: 2, 4
- Benzoate degradation: 1, 1
- Miscellaneous: 1, 0
- Selenoamino acid metabolism: 1, 1
- Biosynthesis of siderophore group nonribosomal peptides: 1, 1
- Lipoate metabolism: 1, 2
- Others: 1, 1